One subsystem of 2702.98 (emmamglass/Gardnerella_Pangenome), a genome-scale metabolic model of Gardnerella vaginalis: 14 reactions and 9 genes.
The model file names no subsystems; reactions are grouped by the subsystem or pathway that their identifiers have in BiGG, VMH, KEGG or MetaCyc, so a group may be only a fragment of its pathway.
Gene identifiers with a prefix, such as lpil:LIP_0154, appear to be sequence matches in KEGG and can belong to other species.

1. 5-Formyltetrahydrofolate Cyclo-Ligase, EC 6.3.3.2
   ATP + 5-Formyltetrahydrofolate => ADP + Phosphate + 5-10-Methenyltetrahydrofolate  (cytosol)
   Genes: lpil:LIP_0154

2. N2-Formyl-N1-(5-phospho-D-ribosyl)glycinamide formyltransferase, EC 2.1.2.2
   2 H+ + Tetrahydrofolate + N-Formyl-GAR <=> 5-10-Methenyltetrahydrofolate + H2O + GAR  (cytosol)
   Genes: gvg:HMPREF0421_20872

3. Methenyltetrahydrofolate Cyclohydrolase, EC 3.5.4.9
   H+ + 10-Formyltetrahydrofolate <=> H2O + 5-10-Methenyltetrahydrofolate  (cytosol)
   Genes: gvg:HMPREF0421_20985

4. Methylenetetrahydrofolate Dehydrogenase (Nadp+), EC 1.5.1.5
   NADPH + 5-10-Methenyltetrahydrofolate <=> NADP + 5-10-Methylenetetrahydrofolate  (cytosol)
   Genes: gvg:HMPREF0421_20985

5. 5-Methyltetrahydrofolate:Nad+ Oxidoreductase, EC 1.5.1.20
   5-10-Methylenetetrahydrofolate + NADH + H+ <=> NAD + 5-Methyltetrahydrofolate  (cytosol)
   Genes: gvh:HMPREF9231_0818

6. 5,10-methylenetetrahydrofolate reductase (FADH)-(NADP), EC 1.5.1.20
   NADPH + H+ + 5-10-Methylenetetrahydrofolate <=> NADP + 5-Methyltetrahydrofolate  (cytosol)
   Genes: gvh:HMPREF9231_0818

7. 10-Formyltetrahydrofolate:L-methionyl-tRNA N-formyltransferase, EC 2.1.2.9
   L-Methionyl-tRNA + 10-Formyltetrahydrofolate <=> N-Formylmethionyl-tRNA + H+ + Tetrahydrofolate  (cytosol)
   Genes: gvg:HMPREF0421_20794 or tmr:Tmar_0918 or eat:EAT1b_2867

8. 5,6,7,8-Tetrahydrofolate:Nadp+ Oxidoreductase, EC 1.5.1.3
   Folate + 2 NADPH + 2 H+ <=> 2 NADP + Tetrahydrofolate  (cytosol)
   Genes: gvg:HMPREF0421_20548

9. 5,6,7,8-tetrahydrofolate:NADP+ oxidoreductase, EC 1.5.1.3
   NADP + Tetrahydrofolate <=> NADPH + H+ + Dihydrofolate  (cytosol)
   Genes: gvg:HMPREF0421_20548

10. Dihydrofolate:NAD+ oxidoreductase, EC 1.5.1.3
   NAD + Dihydrofolate <=> NADH + H+ + Folate  (cytosol)
   Genes: gvg:HMPREF0421_20548

11. 5,6,7,8-Tetrahydrofolate:NAD+ oxidoreductase, EC 1.5.1.3
   2 NAD + Tetrahydrofolate <=> 2 NADH + 2 H+ + Folate  (cytosol)
   Genes: gvg:HMPREF0421_20548

12. Dihydrofolate:NADP+ oxidoreductase, EC 1.5.1.3
   NADP + Dihydrofolate <=> NADPH + H+ + Folate  (cytosol)
   Genes: gvg:HMPREF0421_20548

13. 5,6,7,8-Tetrahydrofolate:NAD+ oxidoreductase, EC 1.5.1.3
   NADH + H+ + Dihydrofolate <=> NAD + Tetrahydrofolate  (cytosol)
   Genes: gvg:HMPREF0421_20548

14. Formate--Tetrahydrofolate Ligase, EC 6.3.4.3
   ATP + Formate + Tetrahydrofolate <=> ADP + Phosphate + 10-Formyltetrahydrofolate  (cytosol)
   Genes: gvg:HMPREF0421_20275

Genes: gvg:HMPREF0421_20794, tmr:Tmar_0918, eat:EAT1b_2867, gvg:HMPREF0421_20872, gvh:HMPREF9231_0818, gvg:HMPREF0421_20985, gvg:HMPREF0421_20548, gvg:HMPREF0421_20275, lpil:LIP_0154

Subsystem: One carbon pool by folate